Two-component system - Rhodothermus marinus SG0.5JP17-172
KEGG pathway rmg02020
Organism: Rhodothermus marinus SG0.5JP17-172 (Prokaryotes > Bacteria > Rhodothermota > Rhodothermus)
Genes are placed on KEGG's reference pathway by orthology. The organism may not use every step.
Class: Environmental Information Processing > Signal transduction

Two-component signal transduction systems enable bacteria to sense, respond, and adapt to changes in their environment or in their intracellular state. Each two-component system consists of a sensor protein-histidine kinase (HK) and a response regulator (RR). In the prototypical two-component pathway, the sensor HK phosphorylates its own conserved His residue in response to a signal(s) in the environment. Subsequently, the phosphoryl group of HK is transferred onto a specific Asp residue on the RR. The activated RR can then effect changes in cellular physiology, often by regulating gene expression. Two-component pathways thus often enable cells to sense and respond to stimuli by inducing changes in transcription.

Interactions and regulation (reference wiring, genes placed by orthology)
* Orthophosphate is linked to Rhom172_2685 [phoR] (relation type not given).
* Rhom172_2685 [phoR] activates Rhom172_0609 [phoB]/Rhom172_1559 [phoB]/Rhom172_1638 [phoB] and Rhom172_1873 [phoB1]/Rhom172_2686 [phoB1] by phosphorylation.
* Rhom172_0609 [phoB]/Rhom172_1559 [phoB]/Rhom172_1638 [phoB] induces expression of Rhom172_0522 [ALP]/Rhom172_1284 [ALP].
* Rhom172_1873 [phoB1]/Rhom172_2686 [phoB1] induces expression of Rhom172_0522 [ALP]/Rhom172_1284 [ALP] and Rhom172_1455 [phoD].
* Rhom172_0602 [atoC] induces expression of Rhom172_1528 [ACAT]/Rhom172_1594 [ACAT].
* The complex of Rhom172_2109 [cheA] + Rhom172_0068 [mcp] group (Rhom172_0068 [mcp], Rhom172_0697 [mcp], Rhom172_1179 [mcp], Rhom172_2796 [mcp], Rhom172_2915 [mcp]) + Rhom172_2103 [cheW] activates Rhom172_0631 [cheY]/Rhom172_2106 [cheY]/Rhom172_2107 [cheY] and Rhom172_2110 [cheB] by phosphorylation.
* Rhom172_2110 [cheB] inhibits Rhom172_0068 [mcp] group by demethylation.
* Rhom172_2105 [cheR] activates Rhom172_0068 [mcp] group by methylation.

Genes
* Rhom172_2685: integral membrane sensor signal transduction histidine kinase [K07636; EC 2.7.13.3]
* Rhom172_0609: transcriptional regulator, winged helix family [K07657]
* Rhom172_1559: response regulator receiver protein [K07657]
* Rhom172_1638: response regulator receiver protein [K07657]
* Rhom172_1873: two component transcriptional regulator, winged helix family [K07658]
* Rhom172_2686: two component transcriptional regulator, winged helix family [K07658]
* Rhom172_0522: Alkaline phosphatase [K01077; EC 3.1.3.1]
* Rhom172_1284: Alkaline phosphatase [K01077; EC 3.1.3.1]
* Rhom172_1455: Alkaline phosphatase D-related protein [K01113; EC 3.1.3.1]
* Rhom172_1784: phosphate binding protein [K02040]
* Rhom172_1805: protease Do [K04771; EC 3.4.21.107]
* Rhom172_2134: protease Do [K04771; EC 3.4.21.107]
* Rhom172_2699: HtrA2 peptidase [K04771; EC 3.4.21.107]
* Rhom172_2457: outer membrane efflux protein [K07796]
* Rhom172_2458: efflux transporter, RND family, MFP subunit [K07798]
* Rhom172_2459: heavy metal efflux pump, CzcA family [K07787]
* Rhom172_2078: flagellin domain protein [K02406]
* Rhom172_2125: RNA polymerase, sigma 28 subunit, FliA/WhiG [K02405]
* Rhom172_2111: MotA/TolQ/ExbB proton channel [K02556]
* Rhom172_1742: cytochrome oxidase assembly [K02259; EC 1.17.99.9]
* Rhom172_0511: two component transcriptional regulator, winged helix family [K07669]
* Rhom172_0001: Chromosomal replication initiator protein dnaA [K02313]
* Rhom172_2437: response regulator receiver protein [K07684]
* Rhom172_0725: glutamine synthetase catalytic region [K01915; EC 6.3.1.2]
* Rhom172_1501: glutamine synthetase, type I [K01915; EC 6.3.1.2]
* Rhom172_0602: two component, sigma54 specific, transcriptional regulator, Fis family [K07714]
* Rhom172_1528: acetyl-CoA acetyltransferase [K00626; EC 2.3.1.9]
* Rhom172_1594: acetyl-CoA acetyltransferase [K00626; EC 2.3.1.9]
* Rhom172_2670: RNA polymerase, sigma 54 subunit, RpoN [K03092]
* Rhom172_2105: MCP methyltransferase, CheR-type [K00575; EC 2.1.1.80]
* Rhom172_0068: methyl-accepting chemotaxis sensory transducer [K03406]
* Rhom172_0697: methyl-accepting chemotaxis sensory transducer [K03406]
* Rhom172_1179: methyl-accepting chemotaxis sensory transducer [K03406]
* Rhom172_2796: methyl-accepting chemotaxis sensory transducer [K03406]
* Rhom172_2915: methyl-accepting chemotaxis sensory transducer [K03406]
* Rhom172_2103: CheW protein [K03408]
* Rhom172_2109: CheA signal transduction histidine kinase [K03407; EC 2.7.13.3]
* Rhom172_0631: response regulator receiver [K03413]
* Rhom172_2106: response regulator receiver protein [K03413]
* Rhom172_2107: response regulator receiver protein [K03413]
* Rhom172_2110: response regulator receiver modulated CheB methylesterase [K03412; EC 3.1.1.61, 3.5.1.44]
* Rhom172_1089: histidine kinase [K13587; EC 2.7.13.3]
* Rhom172_2281: TRAP dicarboxylate transporter, DctP subunit [K11688]
* Rhom172_2660: Extracellular solute-binding protein, family 7 [K11688]
* Rhom172_2280: Tripartite ATP-independent periplasmic transporter DctQ component [K11689]
* Rhom172_2665: Tripartite ATP-independent periplasmic transporter DctQ component [K11689]
* Rhom172_2279: TRAP dicarboxylate transporter, DctM subunit [K11690]
* Rhom172_2664: TRAP dicarboxylate transporter, DctM subunit [K11690]
* Rhom172_2567: putative transcriptional regulator, Crp/Fnr family [K10914]
* Rhom172_2603: putative transcriptional regulator, Crp/Fnr family [K10914]
* Rhom172_0063: outer membrane efflux protein [K12340]
* Rhom172_1735: outer membrane efflux protein [K12340]
* Rhom172_1963: outer membrane efflux protein [K12340]
* Rhom172_2001: outer membrane efflux protein [K12340]
* Rhom172_2707: outer membrane efflux protein [K12340]
* Rhom172_2639: polysaccharide export protein [K01991]
* Rhom172_1411: protein tyrosine phosphatase [K25307; EC 3.1.3.48]
* Rhom172_2472: Pectinesterase [K01051; EC 3.1.1.11]
* Rhom172_0025: glycoside hydrolase family 5 [K01179; EC 3.2.1.4]
* Rhom172_0073: glycoside hydrolase family 9 [K01179; EC 3.2.1.4]
* Rhom172_0050: RNA polymerase, sigma-24 subunit, ECF subfamily [K23514]
* Rhom172_2428: RNA polymerase, sigma-24 subunit, ECF subfamily [K23514]
* Rhom172_2632: RNA polymerase, sigma-24 subunit, ECF subfamily [K23514]
* Rhom172_0051: anti-FecI sigma factor, FecR [K07165]
* Rhom172_0783: anti-FecI sigma factor, FecR [K07165]
* Rhom172_1021: anti-FecI sigma factor, FecR [K07165]
* Rhom172_2225: anti-FecI sigma factor, FecR [K07165]
